One subsystem of AGORA2 Bifidobacterium breve DPC 6330, a genome-scale metabolic model of Bifidobacterium breve DPC 6330, version 2.01: 12 reactions and 20 genes.

1. 3-deoxy-D-arabino-heptulosonate 7-phosphate synthetase, EC 4.1.2.15
   D-Erythrose 4-phosphate + H2O + Phosphoenolpyruvate -> 2-Dehydro-3-deoxy-D-arabino-heptonate 7-phosphate + phosphate  (cytosol)
   Genes: unknown gene and (ISE_RS0100855 or ISE_RS0100850) and unknown gene

2. 3-dehydroquinate synthase, EC 4.2.3.4
   2-Dehydro-3-deoxy-D-arabino-heptonate 7-phosphate -> 3-Dehydroquinate + phosphate  (cytosol)
   Genes: WP_014483801.1 or ISE_RS0108595

3. 3-dehydroquinate dehydratase, irreversible, EC 4.2.1.10
   3-Dehydroquinate -> 3-Dehydroshikimate + H2O  (cytosol)
   Genes: ISE_RS0108600 or WP_014483800.1

4. shikimate dehydrogenase, EC 1.1.1.25
   3-Dehydroshikimate + H+ + NADPH <-> NADP+ + Shikimate  (cytosol)
   Genes: ISE_RS0109240 or WP_014483754.1

5. shikimate kinase, EC 2.7.1.71
   ATP + Shikimate -> ADP + H+ + Shikimate 5-phosphate  (cytosol)
   Genes: 1074482.3.1674_1.peg

6. 3-phosphoshikimate 1-carboxyvinyltransferase, EC 2.5.1.19
   Phosphoenolpyruvate + Shikimate 5-phosphate <-> 5-O-(1-Carboxyvinyl)-3-phosphoshikimate + phosphate  (cytosol)
   Genes: 1074482.3.1545.peg

7. chorismate synthase, EC 4.2.3.5
   5-O-(1-Carboxyvinyl)-3-phosphoshikimate -> chorismate + phosphate  (cytosol)
   Genes: 1074482.3.1673_9.peg

8. chorismate mutase, EC 5.4.99.5
   chorismate -> Prephenate  (cytosol)
   Genes: 1074482.3.1013_10.peg

9. L-arogenate:2-oxoglutarate aminotransferase, EC 2.6.1.57
   L-Arogenate + Oxaloacetate <-> L-aspartate + Prephenate  (cytosol)
   Genes: 1074482.3.1330_21.peg or 1074482.3.1793_16_21.peg or 1074482.3.1793_16_21.peg or 1074482.3.1870_21.peg or 1074482.3.213_21.peg or 1074482.3.310_20.peg

10. prephenate dehydratase, EC 4.2.1.51
   H+ + Prephenate -> CO2 + H2O + keto-phenylpyruvate  (cytosol)
   Genes: 1074482.3.449_13.peg

11. Phenylalanine Transaminase, EC 2.6.1.1, 2.6.1.42, 2.6.1.5, 2.6.1.57, 2.6.1.58, 2.6.1.9
   2-Oxoglutarate + L-phenylalanine <-> L-glutamate + keto-phenylpyruvate  (cytosol)
   Genes: 1074482.3.1330_21.peg or 1074482.3.1793_16_21.peg or 1074482.3.1793_16_21.peg or 1074482.3.1870_21.peg or 1074482.3.213_21.peg or 1074482.3.310_20.peg

12. L-Phenylalanine Carboxy-Lyase, EC 4.1.1.28, 4.1.1.53
   H+ + L-phenylalanine -> CO2 + 2-phenylethanamine  (cytosol)
   Genes: ISE_RS0104065 or WP_003833149.1

Genes: 1074482.3.1013_10.peg, 1074482.3.1673_9.peg, ISE_RS0100855, ISE_RS0100850, WP_014483801.1, ISE_RS0108595, ISE_RS0108600, WP_014483800.1, 1074482.3.1330_21.peg, 1074482.3.1793_16_21.peg, 1074482.3.1870_21.peg, 1074482.3.213_21.peg, 1074482.3.310_20.peg, ISE_RS0104065, WP_003833149.1, 1074482.3.449_13.peg, 1074482.3.1545.peg, ISE_RS0109240, WP_014483754.1, 1074482.3.1674_1.peg

Subsystem: Phenylalanine metabolism